Path2Models BMID000000141323: Valine, leucine and isoleucine degradation
Organism: Streptococcus pasteurianus (strain ATCC 43144 / JCM 5346 / CDC 1723-81)
14 reactions and 9 genes.
The model assigns no subsystems; reactions are grouped by the KEGG pathway of their KEGG reaction, so a group may be only a fragment of its pathway. Arrows are two-way because the pipeline did not curate directions.

1. L-Isoleucine:oxygen oxidoreductase (deaminating), EC 1.4.3.2
   H2O + L-isoleucine zwitterion + dioxygen <-> NH4(+) + hydrogen peroxide + (S)-3-methyl-2-oxovalerate  (intracellular)
   Genes: SGPB_0844

2. L-Isoleucine:2-oxoglutarate aminotransferase, EC 2.6.1.42, 2.6.1.67
   2-oxoglutarate + L-isoleucine zwitterion <-> (S)-3-methyl-2-oxovalerate + L-glutamate  (intracellular)
   Genes: SGPB_0844 or MetaCyc_GJYA_907_MONOMER

3. R07603, EC 1.2.4.4
   2 H(+) + (S)-3-methyl-2-oxovalerate + Thiamine diphosphate <-> CO(2) + 2-Methyl-1-hydroxybutyl-TPP  (intracellular)
   Genes: SGPB_0744

4. R07604, EC 1.2.4.4
   H(+) + [Dihydrolipoyllysine-residue (2-methylpropanoyl)transferase] S-(2-methylbutanoyl)dihydrolipoyllysine + Thiamine diphosphate <-> 2-Methyl-1-hydroxybutyl-TPP + Enzyme N6-(lipoyl)lysine  (intracellular)
   Genes: SGPB_0744

5. enzyme N6-(dihydrolipoyl)lysine:NAD+ oxidoreductase, EC 1.8.1.4
   H(+) + NADH(2-) + Enzyme N6-(lipoyl)lysine <-> dihydrolipoylprotein + NAD(+)  (intracellular)
   Genes: SGPB_0744 or SGPB_0741 or SGPB_0742 or SGPB_0743

6. (S)-2-methylbutanoyl-CoA:enzyme N6-(dihydrolipoyl)lysine S-(2-methylbutanoyl)transferase, EC 2.3.1.168
   dihydrolipoylprotein + 2-methylbutanoyl-CoA <-> CoA + [Dihydrolipoyllysine-residue (2-methylpropanoyl)transferase] S-(2-methylbutanoyl)dihydrolipoyllysine  (intracellular)
   Genes: SGPB_0744

7. L-leucine:NAD+ oxidoreductase (deaminating), EC 1.4.1.9
   H(+) + NADH(2-) + NH4(+) + 4-methyl-2-oxopentanoate <-> L-leucine zwitterion + H2O + NAD(+)  (intracellular)
   Genes: SGPB_0844

8. L-Leucine:2-oxoglutarate aminotransferase, EC 2.6.1.42, 2.6.1.6, 2.6.1.67
   4-methyl-2-oxopentanoate + L-glutamate <-> L-leucine zwitterion + 2-oxoglutarate  (intracellular)
   Genes: SGPB_0844 or MetaCyc_GJYA_907_MONOMER

9. L-Valine:2-oxoglutarate aminotransferase, EC 2.6.1.42, 2.6.1.6
   3-methyl-2-oxobutanoate + L-glutamate <-> L-valine zwitterion + 2-oxoglutarate  (intracellular)
   Genes: SGPB_0844 or SGPB_1707 or MetaCyc_GJYA_907_MONOMER

10. L-3-amino-isobutanoate:2-oxoglutarate aminotransferase, EC 2.6.1.22
   2-oxoglutarate + (S)-3-aminoisobutyric acid zwitterion <-> L-glutamate + (S)-methylmalonate semialdehyde  (intracellular)
   Genes: MetaCyc_GJYA_626_MONOMER

11. 3-Hydroxy-2-methylpropanoate:NAD+ oxidoreductase, EC 1.1.1.31, 1.1.1.35
   3-hydroxy-2-isobutyrate + NAD(+) <-> H(+) + NADH(2-) + (S)-methylmalonate semialdehyde  (intracellular)

12. L-Valine:NAD+ oxidoreductase(deaminating), EC 1.4.1.23, 1.4.1.9
   H(+) + NADH(2-) + NH4(+) + 3-methyl-2-oxobutanoate <-> L-valine zwitterion + H2O + NAD(+)  (intracellular)
   Genes: SGPB_0844 or SGPB_1707

13. acetyl-CoA:acetoacetyl-CoA C-acetyltransferase (thioester-hydrolysing, carboxymethyl-forming), EC 2.3.3.10, 4.1.3.5
   H(+) + CoA + (3S)-3-hydroxy-3-methylglutaryl-CoA(5-) <-> acetoacetyl-CoA(4-) + H2O + acetyl-CoA(4-)  (intracellular)
   Genes: SGPB_1169

14. (S)-3-hydroxy-3-methylglutaryl-CoA acetoacetate-lyase (acetyl-CoA-forming), EC 4.1.3.4
   acetoacetate + acetyl-CoA(4-) <-> (3S)-3-hydroxy-3-methylglutaryl-CoA(5-)  (intracellular)

Genes: SGPB_0744, SGPB_0741, SGPB_0742, SGPB_0743, SGPB_1169, SGPB_0844, SGPB_1707, MetaCyc_GJYA_907_MONOMER, MetaCyc_GJYA_626_MONOMER